Pathway: Oxidative phosphorylation - Bacillus sp. E25
KEGG pathway baez00190
Organism: Bacillus sp. E25 (Prokaryotes > Bacteria > Bacilli > Bacillus)
Derived from the reference map by orthology, which does not show that the pathway is active here.
Class: Metabolism > Energy metabolism

[Genes]
  DPQ26_29470: NADH-quinone oxidoreductase subunit
  DPQ26_29465: NADH-quinone oxidoreductase subunit
  DPQ26_29460: NADH-quinone oxidoreductase subunit

[Modules complete in this genome]
  Cytochrome bc1 complex respiratory unit (M00151)
  Cytochrome c oxidase, prokaryotes (M00155)
  Cytochrome aa3-600 menaquinol oxidase (M00416)
  F-type ATPase, prokaryotes and chloroplasts (M00157)
